# O-Antigen nucleotide sugar biosynthesis - Variovorax sp. PAMC26660
KEGG pathway vaz00541
Organism: Variovorax sp. PAMC26660 (Prokaryotes > Bacteria > Betaproteobacteria > Variovorax)
Derived from the reference map by orthology, which does not show that the pathway is active here.
Only part of this genome's gene assignments is listed here.
Class: Metabolism > Glycan biosynthesis and metabolism

## CMP-KDO biosynthesis, ribulose-5P => CMP-KDO (module M00063, complete in this genome)
(1) D-Ribulose 5-phosphate <=> D-Arabinose 5-phosphate. D-Arabinose 5-phosphate <=> D-Ribulose 5-phosphate (R01530, EC 5.3.1.13). Catalysed by arabinose-5-phosphate isomerase: H7F35_11750.
(2) D-Arabinose 5-phosphate => 3-Deoxy-D-manno-octulosonate 8-phosphate. 3-Deoxy-D-manno-octulosonate 8-phosphate + Orthophosphate <=> Phosphoenolpyruvate + D-Arabinose 5-phosphate + H2O (R03254, EC 2.5.1.55). Catalysed by 2-dehydro-3-deoxyphosphooctonate aldolase (KDO 8-P synthase): kdsA (H7F35_02340), kdsA (H7F35_23785).
(3) 3-Deoxy-D-manno-octulosonate 8-phosphate => 3-Deoxy-D-manno-octulosonate. 3-Deoxy-D-manno-octulosonate 8-phosphate + H2O <=> 3-Deoxy-D-manno-octulosonate + Orthophosphate (R03350, EC 3.1.3.45). Catalysed by 3-deoxy-D-manno-octulosonate 8-phosphate phosphatase (KDO 8-P phosphatase): H7F35_11745.
(4) 3-Deoxy-D-manno-octulosonate => CMP-3-deoxy-D-manno-octulosonate. CTP + 3-Deoxy-D-manno-octulosonate <=> Diphosphate + CMP-3-deoxy-D-manno-octulosonate (R03351, EC 2.7.7.38). Catalysed by 3-deoxy-manno-octulosonate cytidylyltransferase (CMP-KDO synthetase): kdsB (H7F35_32385).

## dTDP-L-Rha biosynthesis, Glc-1P => dTDP-L-Rha (module M00793, complete in this genome)
(1) D-Glucose 1-phosphate => dTDP-glucose. dTTP + D-Glucose 1-phosphate <=> Diphosphate + dTDP-glucose (R02328, EC 2.7.7.24). Catalysed by glucose-1-phosphate thymidylyltransferase: rfbA (H7F35_15840).
(2) dTDP-glucose => dTDP-4-oxo-6-deoxy-D-glucose. dTDP-glucose <=> dTDP-4-oxo-6-deoxy-D-glucose + H2O (R06513, EC 4.2.1.46). Catalysed by dTDP-glucose 4,6-dehydratase: rfbB (H7F35_15830).
(3) dTDP-4-oxo-6-deoxy-D-glucose <=> dTDP-4-dehydro-beta-L-rhamnose (R06514, EC 5.1.3.13). Catalysed by dTDP-4-dehydrorhamnose 3,5-epimerase: rfbC (H7F35_15845).
(4) dTDP-4-dehydro-beta-L-rhamnose => dTDP-L-rhamnose. dTDP-L-rhamnose + NADP+ <=> dTDP-4-dehydro-beta-L-rhamnose + NADPH + H+ (R02777, EC 1.1.1.133). Catalysed by dTDP-4-dehydrorhamnose reductase: rfbD (H7F35_15835).

## GDP-L-Fuc biosynthesis, GDP-Man => GDP-L-Fuc (module M01016, complete in this genome)
(1) GDP-mannose => GDP-4-dehydro-6-deoxy-D-mannose. GDP-mannose <=> GDP-4-dehydro-6-deoxy-D-mannose + H2O (R00888, EC 4.2.1.47). Catalysed by GDPmannose 4,6-dehydratase: gmd (H7F35_15975), gmd (H7F35_28340).
(2) GDP-4-dehydro-6-deoxy-D-mannose => GDP-L-fucose. GDP-L-fucose + NADP+ <=> GDP-4-dehydro-6-deoxy-D-mannose + NADPH + H+ (R05692, EC 1.1.1.271). Catalysed by GDP-L-fucose synthase: H7F35_28345.

## Further reactions
- UDP-glucose => UDP-glucuronate. UDP-glucose + H2O + 2 NAD+ <=> UDP-glucuronate + 2 NADH + 2 H+ (R00286, EC 1.1.1.22). Catalysed by UDPglucose 6-dehydrogenase: H7F35_09630.
- D-glycero-beta-D-manno-Heptose 1,7-bisphosphate => D-glycero-beta-D-manno-Heptose 1-phosphate. D-glycero-beta-D-manno-Heptose 1,7-bisphosphate + H2O <=> D-glycero-beta-D-manno-Heptose 1-phosphate + Orthophosphate (R05647, EC 3.1.3.82). Catalysed by D-glycero-D-manno-heptose 1,7-bisphosphate phosphatase: gmhB (H7F35_08220).
- D-glycero-alpha-D-manno-Heptose 1,7-bisphosphate => D-glycero-alpha-D-manno-Heptose 1-phosphate. D-glycero-alpha-D-manno-Heptose 1,7-bisphosphate + H2O <=> D-glycero-alpha-D-manno-Heptose 1-phosphate + Orthophosphate (R09771, EC 3.1.3.83). Catalysed by D-glycero-D-manno-heptose 1,7-bisphosphate phosphatase: gmhB.
- dTDP-4-oxo-6-deoxy-D-glucose => dTDP-4-amino-4,6-dideoxy-D-galactose. dTDP-4-amino-4,6-dideoxy-D-galactose + 2-Oxoglutarate <=> dTDP-4-oxo-6-deoxy-D-glucose + L-Glutamate (R04438, EC 2.6.1.59). Catalysed by dTDP-4-amino-4,6-dideoxygalactose transaminase: rffA (H7F35_15970).
- D-Mannose 1-phosphate <=> GDP-mannose. GTP + D-Mannose 1-phosphate <=> Diphosphate + GDP-mannose (R00885, EC 2.7.7.13). Catalysed by mannose-1-phosphate guanylyltransferase / mannose-6-phosphate isomerase: H7F35_16000, H7F35_28295.
- D-Glucose 1-phosphate <=> UDP-glucose. UTP + D-Glucose 1-phosphate <=> Diphosphate + UDP-glucose (R00289, EC 2.7.7.9). Catalysed by UTP--glucose-1-phosphate uridylyltransferase: galU (H7F35_19245).
- N-Acetyl-alpha-D-glucosamine 1-phosphate => UDP-N-acetyl-alpha-D-glucosamine. UTP + N-Acetyl-alpha-D-glucosamine 1-phosphate <=> Diphosphate + UDP-N-acetyl-alpha-D-glucosamine (R00416, EC 2.7.7.23). Catalysed by bifunctional UDP-N-acetylglucosamine pyrophosphorylase / glucosamine-1-phosphate N-acetyltransferase: glmU (H7F35_17300).

## Modules complete in this genome
- CMP-KDO biosynthesis, ribulose-5P => CMP-KDO (M00063)
- dTDP-L-Rha biosynthesis, Glc-1P => dTDP-L-Rha (M00793)
- GDP-L-Fuc biosynthesis, GDP-Man => GDP-L-Fuc (M01016)
